Pseudomonas_aeruginosa_KBase_DEMETER (hzauzqy/Exogenous-Nutrients): Nitrogen metabolism
Organism: Pseudomonas aeruginosa
5 reactions and 4 genes.

1. Cyanate C-N-lyase (CYNTCNL)
   Cyanate + H+ + Bicarbonate <=> Carbamate + CO2  (cytosol)
   Genes: Pseudomonas_paraeruginosa_ATCC_9027.fna_assembly.RAST.CDS.2712

2. Nitrogen:(NAD) oxidoreductase (N2O-forming) (N2OFO)
   H+ + Nitrous oxide + NADH => H2O + Nitrogen + NAD+  (cytosol)
   Genes: Pseudomonas_paraeruginosa_ATCC_9027.fna_assembly.RAST.CDS.5416

3. Cytochrome cd1 nitrite reductase (EC:1.7.2.1) (NIR)
   Ferricytochrome c + H2O + Nitric oxide <=> Ferrocytochrome C + 2 H+ + Nitrite  (cytosol)
   Genes: Pseudomonas_paraeruginosa_ATCC_9027.fna_assembly.RAST.CDS.5696

4. nitric oxide dioxygenase (NODOx), EC 1.14.12.17
   NADH + 2 Nitric oxide + 2 O2 => H+ + NAD+ + 2 Nitrate  (cytosol)
   Genes: Pseudomonas_paraeruginosa_ATCC_9027.fna_assembly.RAST.CDS.217

5. nitric oxide dioxygenase (NODOy), EC 1.14.12.17
   NADPH + 2 Nitric oxide + 2 O2 => H+ + NADP+ + 2 Nitrate  (cytosol)
   Genes: Pseudomonas_paraeruginosa_ATCC_9027.fna_assembly.RAST.CDS.217

Genes: Pseudomonas_paraeruginosa_ATCC_9027.fna_assembly.RAST.CDS.2712, Pseudomonas_paraeruginosa_ATCC_9027.fna_assembly.RAST.CDS.5416, Pseudomonas_paraeruginosa_ATCC_9027.fna_assembly.RAST.CDS.5696, Pseudomonas_paraeruginosa_ATCC_9027.fna_assembly.RAST.CDS.217